AGORA2 Escherichia coli KTE112: Fructose and mannose metabolism
Organism: Escherichia coli KTE112
28 reactions and 56 genes.

1. alpha-D-mannosyl-3-phosphoglycerate phosphohydrolase
   2-(alpha-D-Mannosyl)-3-phosphoglycerate + H2O <-> H+ + 2(alpha-D-Mannosyl)-D-glycerate + phosphate  (cytosol)
   Genes: WP_000213425.1

2. ATP:erythritol 4-phosphotransferase
   ATP + Erythritol <-> ADP + D-Erythritol 4-phosphate  (cytosol)
   Genes: WP_000136788.1 or WIC_RS03540

3. Fructose-2, 6-Bisphosphate 2-Phosphatase, EC 3.1.3.46
   beta-D-fructofuranose 2,6-bisphosphate(4-) + H2O -> D-Fructose 6-phosphate + phosphate  (cytosol)
   Genes: WIC_RS22085

4. ADP:D-fructose-6-phosphate 1-phosphotransferase
   ADP + D-Fructose 6-phosphate <-> AMP + D-Fructose 1,6-bisphosphate + H+  (cytosol)
   Genes: WP_001300603.1 or WP_000621647.1 or WIC_RS04375

5. mannitol-1-phosphate 5-dehydrogenase, EC 1.1.1.17
   D-Mannitol 1-phosphate + NAD+ <-> D-Fructose 6-phosphate + H+ + NADH  (cytosol)
   Genes: (WIC_RS05195 or WP_071591615.1 or WP_071524900.1 or WP_071592216.1 or WP_001626254.1 or WP_071591619.1 or WP_071591602.1) or (WP_071591615.1 or WIC_RS05195 or WP_071591602.1 or WP_071591619.1 or WP_001626254.1 or WP_071592216.1 or WP_071524900.1)

6. Mannose-6-Phosphate Isomerase, EC 5.3.1.8
   D-Mannose 6-phosphate <-> D-Fructose 6-phosphate  (cytosol)
   Genes: WIC_RS13270 or WIC_RS15645 or WIC_RS13345 or WP_001536918.1

7. sorbitol-6-phosphate dehydrogenase, EC 1.1.1.140
   NAD+ + D-Sorbitol 6-phosphate <-> D-Fructose 6-phosphate + H+ + NADH  (cytosol)
   Genes: (WP_001195423.1 or WIC_RS03055 or WIC_RS09965) or (WIC_RS09965 or WIC_RS03055 or WP_001195423.1)

8. L-fucose isomerase, EC 5.3.1.25
   L-fucose <-> L-fuculose  (cytosol)
   Genes: WP_000724153.1 or WIC_RS09470

9. L-fuculokinase, EC 2.7.1.51
   ATP + L-fuculose -> ADP + L-Fuculose 1-phosphate + H+  (cytosol)
   Genes: WP_000808387.1 or WIC_RS09465

10. L-fuculose 1-phosphate aldolase, EC 4.1.2.17
   L-Fuculose 1-phosphate <-> Dihydroxyacetone phosphate + (S)-lactaldehyde  (cytosol)
   Genes: WIC_RS09480 or WIC_RS07575

11. D-Fructose 1-Phosphate D-Glyceraldehyde-3-Phosphate-Lyase, EC 4.1.2.13
   D-Fructose 1-phosphate <-> Dihydroxyacetone phosphate + D-Glyceraldehyde  (cytosol)
   Genes: WIC_RS08745 or WP_000440775.1

12. Rhamnulose-1-phosphate aldolase, EC 4.1.2.19
   L-Rhamnulose 1-phosphate <-> Dihydroxyacetone phosphate + (S)-lactaldehyde  (cytosol)
   Genes: WIC_RS03655 or WP_001626390.1

13. Triokinase, EC 2.7.1.28
   ATP + D-Glyceraldehyde -> ADP + Glyceraldehyde 3-phosphate + H+  (cytosol)
   Genes: WP_001301934.1 or WP_000706355.1 or WIC_RS21870

14. Fucokinase, EC 2.7.1.52
   ATP + L-fucose -> ADP + L-Fucose 1-phosphate + H+  (cytosol)
   Genes: WP_000091263.1 or WIC_RS12435

15. Hexokinase (D-Mannose:ATP), EC 2.7.1.1, 2.7.1.7
   ATP + D-Mannose -> ADP + H+ + D-Mannose 6-phosphate  (cytosol)

16. mannose-1-phosphate guanylyltransferase, EC 2.7.7.13
   GTP + H+ + D-Mannose 1-phosphate -> GDP-alpha-D-mannose(2-) + Diphosphate  (cytosol)
   Genes: WP_001537253.1 or WP_001537253.1

17. GDP-D-Mannose Dehydratase, EC 4.2.1.47
   GDP-alpha-D-mannose(2-) -> GDP-4-dehydro-6-deoxy-alpha-D-mannose(2-) + H2O  (cytosol)
   Genes: WP_000048190.1 or WIC_RS13250

18. GDP-L-Fucose Synthase, EC 1.1.1.271
   GDP-4-dehydro-6-deoxy-alpha-D-mannose(2-) + H+ + NADPH -> GDP-L-fucose(2-) + NADP+  (cytosol)
   Genes: WIC_RS13255

19. Mannose-1-Phosphate Guanylyltransferase (GDP), EC 2.7.7.22
   GDP + H+ + D-Mannose 1-phosphate -> GDP-alpha-D-mannose(2-) + phosphate  (cytosol)
   Genes: (WIC_RS13345 or WIC_RS13270) or (WIC_RS13345 or WIC_RS13270)

20. Alpha-galactosidase (EC 3.2.1.22)
   H2O + mannotriose (beta-1,4) <-> D-Galactose + Melibiose  (cytosol)
   Genes: WIC_RS02545

21. mannitol 1 phosphatase
   H2O + D-Mannitol 1-phosphate -> D-Mannitol + phosphate  (cytosol)
   Genes: WIC_RS19445

22. L-rhamnose isomerase, EC 5.3.1.14
   L-Rhamnose <-> L-Rhamnulose  (cytosol)
   Genes: (WIC_RS03650 or WP_001626391.1) or (WP_001626391.1 or WIC_RS03650)

23. rhamnulokinase, EC 2.7.1.5
   ATP + L-Rhamnulose -> ADP + H+ + L-Rhamnulose 1-phosphate  (cytosol)
   Genes: WP_001626392.1 or WIC_RS03645

24. salicylaldehyde:NAD+ oxidoreductase
   H2O + NAD+ + Salicylaldehyde <-> 2 H+ + NADH + Salicylic acid, o-Hydroxybenzoic acid  (cytosol)
   Genes: WP_001625573.1 or WIC_RS06180 or WP_000799956.1

25. L-sorbose 1-phosphate reductase, EC 1.1.1.-
   NADPH + L-Sorbose 1-phosphate <-> NADP+ + D-Sorbitol 6-phosphate  (cytosol)
   Genes: WP_001626435.1 or WIC_RS03080

26. xylose isomerase, EC 5.3.1.5
   D-glucose <-> D-Fructose  (cytosol)
   Genes: (WP_001149592.1 or WIC_RS05315) or (WP_000789996.1 or WIC_RS03030)

27. Hexokinase (D-Fructose:ATP), EC 2.7.1.1, 2.7.1.4
   ATP + D-Fructose -> ADP + D-Fructose 6-phosphate + H+  (cytosol)

28. Ketohexokinase, EC 2.7.1.3
   ATP + D-Fructose -> ADP + D-Fructose 1-phosphate + H+  (cytosol)
   Genes: WIC_RS03290